B_producta (DriesClose/Validation-PaRMMoSaHN): C4 photosynthetic carbon assimilation cycle, NAD-ME type
Organism: an organism or community that the file does not name
13 reactions and 9 genes.

1. carbonate hydro-lyase (carbon-dioxide-forming), EC 4.2.1.1
   H+ + H2CO3 <-> H2O + CO2  (cytosol)

2. (S)-malate:NAD+ oxidoreductase (decarboxylating), EC 1.1.1.38
   NAD + L-Malate -> CO2 + Pyruvate + NADH  (cytosol)
   Genes: OCPOBL_17460 or OCPOBL_24755

3. ATP:pyruvate,phosphate phosphotransferase, EC 2.7.9.1
   Phosphate + Pyruvate + ATP -> PPi + 2 H+ + AMP + Phosphoenolpyruvate  (cytosol)
   Genes: OCPOBL_02705

4. phosphate:oxaloacetate carboxy-lyase (adding phosphate;phosphoenolpyruvate-forming), EC 4.1.1.31
   H2O + CO2 + Phosphoenolpyruvate -> Phosphate + H+ + Oxaloacetate  (cytosol)

5. oxaloacetate carboxy-lyase (pyruvate-forming), EC 4.1.1.112, 4.1.1.3, 7.2.4.2
   H+ + Oxaloacetate -> CO2 + Pyruvate  (cytosol)
   Genes: ((OCPOBL_02505 or OCPOBL_06165 or OCPOBL_20970) and OCPOBL_06160) or OCPOBL_17460 or OCPOBL_24755

6. L-Alanine:2-oxoglutarate aminotransferase, EC 2.6.1.2
   2-Oxoglutarate + L-Alanine <-> Pyruvate + L-Glutamate  (cytosol)
   Genes: OCPOBL_02380

7. L-Aspartate:2-oxoglutarate aminotransferase, EC 2.6.1.1
   2-Oxoglutarate + L-Aspartate <-> L-Glutamate + Oxaloacetate  (cytosol)
   Genes: OCPOBL_02380 or OCPOBL_04985

8. L-Phenylalanine:2-oxoglutarate aminotransferase, EC 2.6.1.1, 2.6.1.57, 2.6.1.27
   2-Oxoglutarate + L-Phenylalanine <-> L-Glutamate + Phenylpyruvate  (cytosol)
   Genes: OCPOBL_02380 or OCPOBL_04985

9. L-Tyrosine:2-oxoglutarate aminotransferase, EC 2.6.1.1
   2-Oxoglutarate + L-Tyrosine <-> L-Glutamate + p-hydroxyphenylpyruvate  (cytosol)
   Genes: OCPOBL_02380 or OCPOBL_04985

10. L-Cysteine:2-oxoglutarate aminotransferase, EC 2.6.1.1
   2-Oxoglutarate + L-Cysteine <-> L-Glutamate + Mercaptopyruvate  (cytosol)
   Genes: OCPOBL_02380 or OCPOBL_04985

11. L-Cysteate:2-oxoglutarate aminotransferase, EC 2.6.1.1
   2-Oxoglutarate + L-Cysteate <-> L-Glutamate + 3-Sulfopyruvate  (cytosol)
   Genes: OCPOBL_02380 or OCPOBL_04985

12. 3-Sulfino-L-alanine:2-oxoglutarate aminotransferase, EC 2.6.1.1
   2-Oxoglutarate + 3-Sulfinoalanine <-> L-Glutamate + 3-Sulfinopyruvate  (cytosol)
   Genes: OCPOBL_02380 or OCPOBL_04985

13. L-erythro-4-Hydroxyglutamate:2-oxoglutarate aminotransferase, EC 2.6.1.1
   2-Oxoglutarate + (2S,4R)-2-amino-4-hydroxypentanedioate <-> L-Glutamate + (2R)-2-hydroxy-4-oxopentanedioate  (cytosol)
   Genes: OCPOBL_02380 or OCPOBL_04985

Genes: OCPOBL_02705, OCPOBL_17460, OCPOBL_24755, OCPOBL_02505, OCPOBL_06165, OCPOBL_20970, OCPOBL_06160, OCPOBL_02380, OCPOBL_04985